EhepatopenaeiTH1 (maureencarey/paradigm): Cell Envelope Biosynthesis
Organism: an organism or community that the file does not name
26 reactions and 4 genes.
The model file names no subsystems; reactions are grouped by the subsystem or pathway that their identifiers have in BiGG, VMH, KEGG or MetaCyc, so a group may be only a fragment of its pathway.

1. Mannose-1-phosphate guanylyltransferase (GDP) (MAN1PT2), EC 2.7.7.22
   GDP + H+ + D-Mannose 1-phosphate → GDP-D-mannose + Phosphate  (cytoplasm)
   Genes: EHP00_566-t39_1-p1

2. UTP-glucose-1-phosphate uridylyltransferase (irreversible) (GALUi), EC 2.7.7.9, 2.7.7.64
   D-Glucose 1-phosphate + H+ + UTP → Diphosphate + UDPglucose  (cytoplasm)
   Genes: EHP00_61-t39_1-p1

3. Alpha-D-glucose cytidylyltransferase (G1PCTYT), EC 2.7.7.33
   CTP + D-Glucose 1-phosphate + H+ → CDP-glucose + Diphosphate  (cytoplasm)
   Genes: EHP00_566-t39_1-p1

4. Glucose-1-phosphate thymidylyltransferase (G1PTT), EC 2.7.7.24
   DTTP + D-Glucose 1-phosphate + H+ → DTDPglucose + Diphosphate  (cytoplasm)
   Genes: EHP00_566-t39_1-p1

5. Undecaprenyl phosphate 4-amino-4-deoxy L-arabinose synthase (UPLA4NT)
   Undecaprenyl phosphate + Uridine 5''-diphospho-{beta}-4-deoxy-4-amino-L-arabinose → Undecaprenyl phosphate-4-amino-4-deoxy-L-arabinose + UDP  (cytoplasm)
   Genes: EHP00_1918-t39_1-p1

6. Fatty-acid-CoA ligase (decanoate transport via vectoral Co-A coupling) (FACOAL100t2ppc)
   ATP [cytoplasm] + Coenzyme A [cytoplasm] + Decanoate (n-C10:0) [extracellular] + H+ [extracellular] → AMP [cytoplasm] + Decanoyl-CoA (n-C10:0CoA) [cytoplasm] + H+ [cytoplasm] + Diphosphate [cytoplasm]
   Genes: EHP00_2001-t39_1-p1

7. Fatty-acid-CoA ligase (tetradecanoate transport via vectoral Co-A coupling) (FACOAL140t2ppc)
   ATP [cytoplasm] + Coenzyme A [cytoplasm] + H+ [extracellular] + Tetradecanoate (n-C14:0) [extracellular] → AMP [cytoplasm] + H+ [cytoplasm] + Diphosphate [cytoplasm] + Tetradecanoyl-CoA (n-C14:0CoA) [cytoplasm]
   Genes: EHP00_2001-t39_1-p1

8. Fatty-acid-CoA ligase (hexadecanoate transport via vectoral Co-A coupling) (FACOAL160t2ppc)
   ATP [cytoplasm] + Coenzyme A [cytoplasm] + H+ [extracellular] + Hexadecanoate (n-C16:0) [extracellular] → AMP [cytoplasm] + H+ [cytoplasm] + Palmitoyl-CoA (n-C16:0CoA) [cytoplasm] + Diphosphate [cytoplasm]
   Genes: EHP00_2001-t39_1-p1

9. Fatty-acid-CoA ligase (dodecanoate transport via vectoral Co-A coupling) (FACOAL120t2ppc)
   ATP [cytoplasm] + Coenzyme A [cytoplasm] + Dodecanoate (n-C12:0) [extracellular] + H+ [extracellular] → AMP [cytoplasm] + Dodecanoyl-CoA (n-C12:0CoA) [cytoplasm] + H+ [cytoplasm] + Diphosphate [cytoplasm]
   Genes: EHP00_2001-t39_1-p1

10. Fatty-acid-CoA ligase (octanoate transport via vectoral Co-A coupling) (FACOAL80t2ppc)
   ATP [cytoplasm] + Coenzyme A [cytoplasm] + H+ [extracellular] + Octanoate (n-C8:0) [extracellular] → AMP [cytoplasm] + H+ [cytoplasm] + Octanoyl-CoA (n-C8:0CoA) [cytoplasm] + Diphosphate [cytoplasm]
   Genes: EHP00_2001-t39_1-p1

11. Fatty-acid-CoA ligase (hexanoate transport via vectoral Co-A coupling) (FACOAL60t2ppc)
   ATP [cytoplasm] + Coenzyme A [cytoplasm] + H+ [extracellular] + Hexanoate (n-C6:0) [extracellular] → AMP [cytoplasm] + H+ [cytoplasm] + Hexanoyl-CoA (n-C6:0CoA) [cytoplasm] + Diphosphate [cytoplasm]
   Genes: EHP00_2001-t39_1-p1

12. Fatty-acid-CoA thioesterase (hexanoate) (FACOAE60)
   H2O + Hexanoyl-CoA (n-C6:0CoA) → Coenzyme A + H+ + Hexanoate (n-C6:0)  (cytoplasm)

13. Fatty-acid-CoA thioesterase (hexadecenoate) (FACOAE161)
   H2O + Hexadecenoyl-CoA (n-C16:1CoA) → Coenzyme A + H+ + Hexadecenoate (n-C16:1)  (cytoplasm)

14. Acyl-[acyl-carrier-protein] synthetase  (n-C16:1) (AACPS4)
   Acyl carrier protein + ATP + Hexadecenoate (n-C16:1) → AMP + Cis-hexadec-9-enoyl-[acyl-carrier protein] (n-C16:1) + Diphosphate  (cytoplasm)
   Genes: EHP00_2001-t39_1-p1

15. Fatty-acyl-ACP hydrolase (FA161ACPHi), EC 3.1.2.14
   H2O + Cis-hexadec-9-enoyl-[acyl-carrier protein] (n-C16:1) → Acyl carrier protein + H+ + Hexadecenoate (n-C16:1)  (cytoplasm)

16. Acyl-[acyl-carrier-protein] synthetase  (n-C18:1) (AACPS5)
   Acyl carrier protein + ATP + Octadecenoate (n-C18:1) → AMP + Cis-octadec-11-enoyl-[acyl-carrier protein] (n-C18:1) + Diphosphate  (cytoplasm)
   Genes: EHP00_2001-t39_1-p1

17. Acyl-[acyl-carrier-protein] synthetase  (n-C18:0) (AACPS6), EC 6.2.1.20
   Acyl carrier protein + ATP + Octadecanoate (n-C18:0) → AMP + Octadecanoyl-ACP (n-C18:0ACP) + Diphosphate  (cytoplasm)
   Genes: EHP00_2001-t39_1-p1

18. Acyl-[acyl-carrier-protein] synthetase  (n-C8:0) (AACPS9), EC 6.2.1.
   Acyl carrier protein + ATP + Octanoate (n-C8:0) → AMP + Octanoyl-ACP (n-C8:0ACP) + Diphosphate  (cytoplasm)
   Genes: EHP00_2001-t39_1-p1

19. Acyl-[acyl-carrier-protein] synthetase (n-C14:0) (AACPS1), EC 6.2.1.20
   Acyl carrier protein + ATP + Tetradecanoate (n-C14:0) → AMP + Myristoyl-ACP (n-C14:0ACP) + Diphosphate  (cytoplasm)
   Genes: EHP00_2001-t39_1-p1

20. Acyl-[acyl-carrier-protein] synthetase  (n-C16:0) (AACPS3), EC 6.2.1.20
   Acyl carrier protein + ATP + Hexadecanoate (n-C16:0) → AMP + Palmitoyl-ACP (n-C16:0ACP) + Diphosphate  (cytoplasm)
   Genes: EHP00_2001-t39_1-p1

21. Acyl-[acyl-carrier-protein] synthetase  (n-C12:0) (AACPS7), EC 6.2.1.
   Acyl carrier protein + ATP + Dodecanoate (n-C12:0) → AMP + Dodecanoyl-ACP (n-C12:0ACP) + Diphosphate  (cytoplasm)
   Genes: EHP00_2001-t39_1-p1

22. Fatty-acyl-ACP hydrolase (FA120ACPHi), EC 3.1.2.21
   Dodecanoyl-ACP (n-C12:0ACP) + H2O → Acyl carrier protein + Dodecanoate (n-C12:0) + H+  (cytoplasm)

23. Acyl-[acyl-carrier-protein] synthetase  (n-C14:1) (AACPS2), EC 6.2.1.20
   Acyl carrier protein + ATP + Tetradecenoate (n-C14:1) → AMP + Diphosphate + Cis-tetradec-7-enoyl-[acyl-carrier protein] (n-C14:1)  (cytoplasm)
   Genes: EHP00_2001-t39_1-p1

24. Acyl-[acyl-carrier-protein] synthetase  (n-C10:0) (AACPS8), EC 6.2.1.20
   Acyl carrier protein + ATP + Decanoate (n-C10:0) → AMP + Decanoyl-ACP (n-C10:0ACP) + Diphosphate  (cytoplasm)
   Genes: EHP00_2001-t39_1-p1

25. Myo-inositol 1-phosphatase (MI1PP), EC 3.1.3.25
   H2O + 1D-myo-Inositol 1-phosphate → Myo-Inositol + Phosphate  (cytoplasm)

26. Fatty-acid-CoA thioesterase (octadecanoate) (FACOAE180), EC 3.1.2.2
   H2O + Stearoyl-CoA (n-C18:0CoA) → Coenzyme A + H+ + Octadecanoate (n-C18:0)  (cytoplasm)